One subsystem of AGORA2 Rothia mucilaginosa NUM Rm6536, a genome-scale metabolic model of Rothia mucilaginosa NUM Rm6536, version 2.01: 9 reactions and 13 genes.

1. Carbamoyl-Phosphate Synthase (Glutamine-Hydrolysing), EC 6.3.5.5
   2 ATP + L-glutamine + H2O + Bicarbonate => 2 ADP + Carbamoyl phosphate + L-glutamate + 2 H+ + phosphate  (cytosol)
   Genes: Rothia_mucilaginosa_NUM_Rm6536__.RAST.CDS.1650 and Rothia_mucilaginosa_NUM_Rm6536__.RAST.CDS.1651
   Rhea 18636; KEGG R00575; MetaNetX MNXR96485

2. aspartate carbamoyltransferase, EC 2.1.3.2
   L-aspartate + Carbamoyl phosphate => N-Carbamoyl-L-aspartate + H+ + phosphate  (cytosol)
   Genes: Rothia_mucilaginosa_NUM_Rm6536__.RAST.CDS.1647
   Rhea 20016; KEGG R01397; MetaNetX MNXR96080

3. Dihydroorotase, EC 3.5.2.3
   (S)-dihydroorotate + H2O <=> N-Carbamoyl-L-aspartate + H+  (cytosol)
   Genes: Rothia_mucilaginosa_NUM_Rm6536__.RAST.CDS.1648
   Rhea 24299; KEGG R01993; MetaNetX MNXR97428

4. CTP Synthase (Glutamine), EC 6.3.4.2
   ATP + L-glutamine + H2O + UTP => ADP + CTP + L-glutamate + 2 H+ + phosphate  (cytosol)
   Genes: Rothia_mucilaginosa_NUM_Rm6536__.RAST.CDS.234
   Rhea 26429; KEGG R00573; MetaNetX MNXR96945

5. dihydoorotic acid dehydrogenase (quinone8), EC 1.3.5.2
   (S)-dihydroorotate + Ubiquinone-8 => Orotate + Ubiquinol-8  (cytosol)
   Genes: Rothia_mucilaginosa_NUM_Rm6536__.RAST.CDS.1716
   MetaNetX MNXR68704

6. Orotidine-5-phosphate pyrophosphate phosphoribosyltransferase, EC 2.4.2.10
   Orotate + 5-Phospho-alpha-D-ribose 1-diphosphate => Orotidine 5-phosphate + Diphosphate  (cytosol)
   Genes: Rothia_mucilaginosa_NUM_Rm6536__.RAST.CDS.831
   MetaNetX MNXR69599

7. Orotidine-5-Phosphate Decarboxylase, EC 4.1.1.23
   H+ + Orotidine 5-phosphate => CO2 + UMP  (cytosol)
   Genes: Rothia_mucilaginosa_NUM_Rm6536__.RAST.CDS.1652
   Rhea 11599; KEGG R00965; MetaNetX MNXR102190

8. dihydroorotic acid (menaquinone-8), EC 1.3.5.2
   (S)-dihydroorotate + Menaquinone 8 => Menaquinol 8 + Orotate  (cytosol)
   Genes: Rothia_mucilaginosa_NUM_Rm6536__.RAST.CDS.1716
   MetaNetX MNXR26702

9. yUMP synthetase, EC 4.2.1.70
   alpha-D-Ribose 5-phosphate + uracil <=> H2O + Pseudouridine 5-phosphate  (cytosol)
   Genes: (Rothia_mucilaginosa_NUM_Rm6536__.RAST.CDS.1218 and Rothia_mucilaginosa_NUM_Rm6536__.RAST.CDS.294) or (unknown gene and Rothia_mucilaginosa_NUM_Rm6536__.RAST.CDS.545 and unknown gene and Rothia_mucilaginosa_NUM_Rm6536__.RAST.CDS.174 and Rothia_mucilaginosa_NUM_Rm6536__.RAST.CDS.228 and unknown gene)
   MetaNetX MNXR70083

Subsystem: Pyrimidine synthesis